AGORA 1.03 Clostridium viride DSM 6836: genome-scale metabolic model of Clostridium viride DSM 6836
AGORA reconstructs the metabolism of human gut microbes semi-automatically (Magnusdottir et al. 2017, PMID 27893703).

The model has 1132 reactions, 1044 metabolites and 540 genes. Metabolites by compartment: cytosol 923, extracellular space 121.

Subsystems (reactions, genes):
- Glycerophospholipid metabolism: 146, 14
- Fatty acid synthesis: 136, 10
- Transport, extracellular: 132, 68
- Exchange/demand reaction: 129, 107
- Nucleotide interconversion: 54, 26
- Cell wall biosynthesis: 52, 23
- Valine, leucine, and isoleucine metabolism: 26, 19
- Folate metabolism: 25, 17
- Glycolysis/gluconeogenesis: 22, 27
- Arginine and proline metabolism: 19, 21
- Peptide metabolism: 18, 1
- Glycine, serine, alanine, and threonine metabolism: 17, 28
- NAD metabolism: 17, 10
- Methionine and cysteine metabolism: 16, 12
- Pyruvate metabolism: 14, 29
- Pyrimidine synthesis: 14, 23
- Histidine metabolism: 14, 13
- Pentose phosphate pathway: 13, 11
- Terpenoid backbone biosynthesis: 12, 8
- Valerate metabolism: 11, 0
- CoA synthesis: 11, 10
- Purine catabolism: 11, 11
- Purine synthesis: 11, 11
- Phenylalanine metabolism: 11, 11
- Vitamin B6 metabolism: 10, 7
- Vitamin B2 metabolism: 10, 9
- Lysine metabolism: 9, 5
- Tryptophan metabolism: 9, 11
- Aminosugar metabolism: 9, 10
- Ubiquinone and other terpenoid-quinone biosynthesis: 9, 0
- Pyrimidine catabolism: 9, 5
- Propanoate metabolism: 8, 9
- Fatty acid oxidation: 8, 5
- Alanine and aspartate metabolism: 8, 12
- Vitamin B12 metabolism: 7, 1
- Urea cycle: 7, 7
- Fructose and mannose metabolism: 7, 9
- Butanoate metabolism: 6, 14
- Glutamate metabolism: 6, 11
- Citric acid cycle: 6, 4
- Thiamine metabolism: 6, 7
- Unassigned: 6, 6
- Reactions with no subsystem: 5, 6
- Starch and sucrose metabolism: 5, 2
- Tyrosine metabolism: 4, 14
- beta-Alanine metabolism: 4, 6
- Biotin metabolism: 4, 6
- Pentose and glucuronate interconversions: 4, 6
- Cholesterol metabolism: 4, 4
- Glutathione metabolism: 3, 2
- Nucleotide salvage pathway: 3, 2
- Galactose metabolism: 2, 1
- Glyoxylate and dicarboxylate metabolism: 2, 2
- Miscellaneous: 2, 1
- ROS detoxification: 2, 3
- Sulfur metabolism: 2, 4
- Aminobenzoate degradation: 1, 1
- Heme synthesis: 1, 1
- tRNA Charging: 1, 1
- Tetrahydrobiopterin metabolism: 1, 3
- Lipopolysaccharide biosynthesis: 1, 1
- Taurine and hypotaurine metabolism: 1, 2
- O-Glycan degradation: 1, 1
- Naphthalene degradation: 1, 1
- Oxidative phosphorylation: 1, 1
- Vitamin A metabolism: 1, 7
- Lipoate metabolism: 1, 1
- Carbon fixation in photosynthetic organisms: 1, 1
- Biosynthesis of siderophore group nonribosomal peptides: 1, 1
- Others: 1, 1
- Bile acid synthesis: 1, 7

Biomass reaction biomass203: 0.0079397 10-Formyltetrahydrofolate + 0.0079397 2-Demethylmenaquinone 8 + 0.0079397 5-Methyltetrahydrofolate + 0.0079397 acyl carrier protein + 0.0018061 Peptidoglycan polymer (n subunits) + 0.0079397 Adenosylcobalamin + 0.0018061 Anteisoheptadecanoyllipoteichoic acid (n=24), linked, unsubstituted + 0.0018061 Anteisoheptadecanoyllipoteichoic acid (n=24), linked, N-acetyl-D-glucosamine + 0.0018061 Anteisoheptadecanoyllipoteichoic acid (n=24), linked, D-alanine substituted + 0.0018061 Anteisoheptadecanoyllipoteichoic acid (n=24), linked, glucose substituted + 0.26756 L-alanine + 0.0079397 S-Adenosyl-L-methionine + 0.1934 L-argininium(1+) + 0.14833 L-asparagine + 0.14833 L-aspartate(1-) + 41.2914 ATP + 0.0079397 calcium(2+) + 0.0079397 Chloride + 0.0085871 cardiolipin (tetraoctadecanoyl, n-C18:0) + 0.0085871 cardiolipin (14-methyl-hexadecanoyl, anteiso-C17) + 0.0085871 cardiolipin (15-methyl-hexadecanoyl, iso-C17) + 0.0079397 Coenzyme A + 0.0079397 Co2+ + 0.026124 CTP + 0.0079397 Cu2+ + 0.056954 L-cysteine + 0.01363 dATP + 0.013244 dCTP + 0.013244 dGTP + DNA replication + 0.01363 dTTP + 0.0079397 Flavin adenine dinucleotide oxidized + 0.0079397 Fe2+ + 0.0079397 Fe3+ + 0.26101 L-glutamine + 0.26101 L-glutamate(1-) + 0.40933 Glycine + 0.0018061 glycerol teichoic acid (n=45), linked, unsubstituted + 0.0018061 glycerol teichoic acid (n=45), linked, D-ala substituted + 0.0018061 glycerol teichoic acid (n=45), linked, glucose substituted + 0.0079397 Reduced glutathione + 0.042403 GTP + 41.257 proton + 0.081948 L-histidine + 0.0018061 Isoheptadecanoyllipoteichoic acid (n=24), linked, unsubstituted + 0.0018061 Isoheptadecanoyllipoteichoic acid (n=24), linked, N-acetyl-D-glucosamine + 0.0018061 Isoheptadecanoyllipoteichoic acid (n=24), linked, D-alanine substituted + 0.0018061 Isoheptadecanoyllipoteichoic acid (n=24), linked, glucose substituted + 0.27043 L-isoleucine + 0.0079397 potassium + 0.34746 L-leucine + 0.3237 L-lysinium(1+) + 0.1135 L-methionine + 0.0079397 magnesium + 0.0079397 Mn2+ + 0.0079397 Menaquinone 8 + 0.0079397 Nicotinamide adenine dinucleotide + 0.0079397 Nicotinamide adenine dinucleotide phosphate + 0.0085871 phosphatidylethanolamine (dioctadecanoyl, n-C18:0) + 0.0085871 Phosphatidylethanolamine (14-methyl-hexadecanoyl, anteiso-C17) + 0.0085871 Phosphatidylethanolamine (15-methyl-hexadecanoyl, iso-C17) + 0.0085871 Phosphatidylglycerol (dioctadecanoyl, n-C18:0) + 0.0085871 Phosphatidylglycerol (14-methyl-hexadecanoyl, anteiso-C17) + 0.0085871 Phosphatidylglycerol (15-methyl-hexadecanoyl, iso-C17) + 0.17619 L-phenylalanine + 0.0079397 Protoheme + 0.16103 L-proline + Protein biosynthesis + 0.0079397 Putrescine + 0.0079397 Pyridoxal 5-phosphate + 0.0079397 Ubiquinone-8 + 0.0079397 Riboflavin + RNA transcription + 0.21675 L-serine + 0.0079397 Siroheme + 0.0079397 sulfate + 0.0079397 Spermidine + 0.0018061 Stearoyllipoteichoic acid (n=24), linked, unsubstituted + 0.0018061 Stearoyllipoteichoic acid (n=24), linked, N-acetyl-D-glucosamine + 0.0018061 Stearoyllipoteichoic acid (n=24), linked, D-alanine substituted + 0.0018061 Stearoyllipoteichoic acid (n=24), linked, glucose substituted + 0.0018061 minor teichoic acid (acetylgalactosamine glucose phosphate, n=30) + 0.0079397 5,6,7,8-Tetrahydrofolate + 0.0079397 Thiamine diphosphate + 0.18684 L-threonine + 0.054496 L-tryptophan + 0.11104 L-tyrosine + 0.0018061 Undecaprenyl diphosphate + 0.028225 UTP + 0.30772 L-valine + 0.0079397 Zinc => 0.0072242 Peptidoglycan polymer (n-1 subunits) + 41.257 ADP + 0.0079397 apoprotein + Produced biomass + 0.0079397 Cobinamide + 0.0079397 5,6-Dimethylbenzimidazole + 45.354 Water + 41.2491 hydrogenphosphate + 0.18489 Diphosphate